Pathway: Base excision repair - Shewanella baltica OS223
KEGG pathway sbp03410
Organism: Shewanella baltica OS223 (Prokaryotes > Bacteria > other Gammaproteobacteria > Shewanella)
The steps and any description are KEGG's general ones. This genome's genes are matched to them by orthology.
Class: Genetic Information Processing > Replication and repair

Base excision repair (BER) is the predominant DNA damage repair pathway for the processing of small base lesions, derived from oxidation and alkylation damages. BER is normally defined as DNA repair initiated by lesion-specific DNA glycosylases and completed by either of the two sub-pathways: short-patch BER where only one nucleotide is replaced and long-patch BER where 2-13 nucleotides are replaced. Each sub-pathway of BER relies on the formation of protein complexes that assemble at the site of the DNA lesion and facilitate repair in a coordinated fashion. This process of complex formation appears to provide an increase in specificity and efficiency to the BER pathway, thereby facilitating the maintenance of genome integrity by preventing the accumulation of highly toxic repair intermediates.

## Genes
* Sbal223_2279: endonuclease III [K10773; EC 3.2.2.-, 4.2.99.18]
* Sbal223_3325: uracil-DNA glycosylase [K03648; EC 3.2.2.27]
* Sbal223_1325: A/G-specific adenine glycosylase [K03575; EC 3.2.2.31]
* Sbal223_4269: formamidopyrimidine-DNA glycosylase [K10563; EC 3.2.2.23, 4.2.99.18]
* Sbal223_1557: transcriptional regulator, AraC family [K13529; EC 3.2.2.21]
* Sbal223_0014: DNA-3-methyladenine glycosylase I [K01246; EC 3.2.2.20]
* Sbal223_1649: exodeoxyribonuclease III [K01142; EC 3.1.11.2]
* Sbal223_4290: DNA polymerase I [K02335; EC 2.7.7.7]
* Sbal223_3447: single-stranded-DNA-specific exonuclease RecJ [K07462; EC 3.1.-.-]
* Sbal223_1705: DNA ligase, NAD-dependent [K01972; EC 6.5.1.2]
